One subsystem of L_lactis_3A (DriesClose/Validation-PaRMMoSaHN), a genome-scale metabolic model of an organism or community that the file does not name: 20 reactions and 12 genes.

- NAD + L-Malate → CO2 + Pyruvate + NADH in the cytosol. (S)-malate:NAD+ oxidoreductase (decarboxylating) (EC 1.1.1.38), encoded by EABAIN_05255. KEGG R00214; MetaNetX MNXR101446.
- H2O + Pyruvate + ATP → Phosphate + 3 H+ + AMP + Phosphoenolpyruvate in the cytosol. ATP:pyruvate,water phosphotransferase (EC 2.7.9.2), no gene assigned. KEGG R00199; MetaNetX MNXR103140.
- 2-Phospho-D-glycerate ⇌ H2O + Phosphoenolpyruvate in the cytosol. 2-phospho-D-glycerate hydro-lyase (phosphoenolpyruvate-forming) (EC 4.2.1.11), encoded by EABAIN_01580 or EABAIN_03285. KEGG R00658; MetaNetX MNXR97932.
- H+ + Oxaloacetate → CO2 + Pyruvate in the cytosol. oxaloacetate carboxy-lyase (pyruvate-forming) (EC 1.1.1.38), encoded by EABAIN_03340. KEGG R00217; MetaNetX MNXR102097.
- H2O + D-fructose-1,6-bisphosphate → Phosphate + D-fructose-6-phosphate in the cytosol. D-Fructose-1,6-bisphosphate 1-phosphohydrolase (EC 3.1.3.11), encoded by EABAIN_01480. KEGG R00762; MetaNetX MNXR106670.
- D-glucose-6-phosphate ⇌ D-fructose-6-phosphate in the cytosol. D-glucose-6-phosphate aldose-ketose-isomerase (EC 5.3.1.9), encoded by EABAIN_11900. KEGG R00771; MetaNetX MNXR106678.
- beta-D-Glucose 6-phosphate ⇌ D-fructose-6-phosphate in the cytosol. beta-D-Glucose 6-phosphate ketol-isomerase (EC 5.3.1.9), encoded by EABAIN_11900.
- D-fructose-1,6-bisphosphate ⇌ Glycerone-phosphate + Glyceraldehyde3-phosphate in the cytosol. D-fructose-1,6-bisphosphate D-glyceraldehyde-3-phosphate-lyase (glycerone-phosphate-forming) (EC 4.1.2.13, 4.1.2.7), encoded by EABAIN_10665. KEGG R01068; MetaNetX MNXR99459.
- Glyceraldehyde3-phosphate ⇌ Glycerone-phosphate in the cytosol. D-glyceraldehyde-3-phosphate aldose-ketose-isomerase (EC 5.3.1.1), encoded by EABAIN_06045. KEGG R01015; MetaNetX MNXR104918.
- Sedoheptulose 1,7-bisphosphate ⇌ D-Erythrose4-phosphate + Glycerone-phosphate in the cytosol. Sedoheptulose 1,7-bisphosphate D-glyceraldehyde-3-phosphate-lyase (EC 4.1.2.13, 4.1.2.7), encoded by EABAIN_10665. KEGG R01829; MetaNetX MNXR99461.
- D-fructose-1-phosphate ⇌ Glycerone-phosphate + D-Glyceraldehyde in the cytosol. D-Fructose 1-phosphate D-glyceraldehyde-3-phosphate-lyase (EC 4.1.2.13, 4.1.2.7), encoded by EABAIN_10665. KEGG R02568; MetaNetX MNXR99460.
- 1,6-di-O-phosphonato-beta-D-fructofuranose ⇌ Glycerone-phosphate + Glyceraldehyde3-phosphate in the cytosol. beta-D-fructose-1,6-bisphosphate D-glyceraldehyde-3-phosphate-lyase (glycerone-phosphate-forming) (EC 4.1.2.13, 4.1.2.7), encoded by EABAIN_10665.
- Phosphate + NAD + Glyceraldehyde3-phosphate ⇌ H+ + NADH + 1,3-Bisphospho-D-glycerate in the cytosol. D-Glyceraldehyde-3-phosphate:NAD+ oxidoreductase(phosphorylating) (EC 1.2.1.12), encoded by EABAIN_02735 or EABAIN_12315. KEGG R01061; MetaNetX MNXR100040.
- 3-Phosphoglycerate + ATP ⇌ ADP + 1,3-Bisphospho-D-glycerate in the cytosol. ATP:3-phospho-D-glycerate 1-phosphotransferase (EC 2.7.2.3), encoded by EABAIN_01415. KEGG R01512; MetaNetX MNXR102538.
- 2-Phospho-D-glycerate ⇌ 3-Phosphoglycerate in the cytosol. 2-Phospho-D-glycerate 2,3-phosphomutase (EC 5.4.2.11, 3.1.3.13), encoded by EABAIN_01905. KEGG R01518; MetaNetX MNXR102547.
- D-glucose-6-phosphate ⇌ beta-D-Glucose 6-phosphate in the cytosol. alpha-D-Glucose 6-phosphate ketol-isomerase (EC 5.3.1.9), encoded by EABAIN_11900.
- 3-Phospho-D-erythronate ⇌ H2O + Phosphoenol-4-deoxy-3-tetrulosonate in the cytosol. 3-Phospho-D-erythronate hydro-lyase (EC 4.2.1.11), encoded by EABAIN_01580 or EABAIN_03285. KEGG R04206; MetaNetX MNXR108733.
- 6-O-phosphonato-alpha-D-glucopyranose ⇌ 6-O-phosphonato-beta-D-fructofuranose in the cytosol. alpha-D-Glucose 6-phosphate ketol-isomerase (EC 5.3.1.9), encoded by EABAIN_11900.
- H2O + 1,6-di-O-phosphonato-beta-D-fructofuranose → Phosphate + 6-O-phosphonato-beta-D-fructofuranose in the cytosol. beta-D-Fructose 1,6-bisphosphate 1-phosphohydrolase (EC 3.1.3.11), encoded by EABAIN_01480.
- H2O + 1,6-di-O-phosphonato-beta-D-fructofuranose → Phosphate + D-fructose-6-phosphate in the cytosol. Fructose-bisphosphatase (EC 3.1.3.11), encoded by EABAIN_01480.

Genes: EABAIN_05255, EABAIN_03340, EABAIN_01580, EABAIN_03285, EABAIN_01480, EABAIN_11900, EABAIN_06045, EABAIN_02735, EABAIN_12315, EABAIN_10665, EABAIN_01415, EABAIN_01905

Subsystem: gluconeogenesis I